Organism: Bos taurus
Category: Metabolite Pathway / Metabolic
Propagated by homology from SMP0035675

Summary
A triglyceride (TG, triacylglycerol, TAG, or triacylglyceride) is an ester derived from glycerol and three fatty acids. Triglycerides are the main constituents of body fat in humans and other animals, as well as vegetable fat. They are also present in the blood to enable the bidirectional transference of adipose fat and blood glucose from the liver, and are a major component of human skin oils. (Wikipedia) De novo biosynthesis of triglycerides is also known as the phosphatidic acid pathway, and it is mainly associated with the liver and adipose tissue. All membrane-localized enzymes are coloured dark green in the image. First, dihydroxyacetone phosphate (or glycerone phosphate) from glycolysis is used by the cytosolic enzyme glycerol-3-phosphate dehydrogenase [NAD(+)] to synthesize sn-glycerol 3-phosphate. Second, the mitochondrial outer membrane enzyme glycerol-3-phosphate acyltransferase esterifies an acyl-group to the sn-1 position of sn-glycerol 3-phosphate to form 1-acyl-sn-glycerol 3-phosphate (lysophosphatidic acid or LPA). The next three steps are localized to the endoplasmic reticulum membrane. The enzyme 1-acyl-sn-glycerol-3-phosphate acyltransferase converts LPA into phosphatidic acid (1,2-diacyl-sn-glycerol 3-phosphate) by esterifying an acyl-group to the sn-2 position of the glycerol backbone. Next, magnesium-dependent phosphatidate phosphatase catalyzes the conversion of phosphatidic acid into diacylglycerol. Last, the enzyme diacylglycerol O-acyltransferase synthesizes triacylglycerol from diacylglycerol and a fatty acyl-CoA.

Proteins
Glycerol-3-phosphate dehydrogenase [NAD(+)], cytoplasmic (GPD1, Q5EA88)

Metabolites
Anteisotridecanoyl-CoA; Coenzyme A; DG(21:0/i-12:0/0:0); Dihydroxyacetone phosphate; Glycerol 3-phosphate; Heneicosanoyl-CoA; Hydrogen Ion; Isododecanoyl-CoA; LysoPA(21:0/0:0); NAD; NADH; PA(21:0/i-12:0); Phosphate; TG(21:0/i-12:0/a-13:0); Water

Reactions among these elements
1. Dihydroxyacetone phosphate + NADH => Glycerol 3-phosphate + NAD; catalyst: Glycerol-3-phosphate dehydrogenase [NAD(+)], cytoplasmic (GPD1)
2. Heneicosanoyl-CoA + Glycerol 3-phosphate => Coenzyme A + LysoPA(21:0/0:0); catalyst: Glycerol-3-phosphate acyltransferase (GNPAT)
3. LysoPA(21:0/0:0) + Isododecanoyl-CoA => Coenzyme A + PA(21:0/i-12:0); catalyst: 1-Acyl-sn-glycerol-3-phosphate acyltransferase (AGPAT1)
4. PA(21:0/i-12:0) + Water => DG(21:0/i-12:0/0:0) + Phosphate; catalyst: Phosphatidate phosphatase
5. DG(21:0/i-12:0/0:0) + Anteisotridecanoyl-CoA => TG(21:0/i-12:0/a-13:0) + Coenzyme A; catalyst: Diacylglycerol O-acyltransferase

References
PMID 16305752, PMID 16276094, PMID 11860120, PMID 19393038, PMID 11827942, PMID 12077321

Pathway: De Novo Triacylglycerol Biosynthesis TG(21:0/i-12:0/a-13:0) (SMP0160939)